Metabolic pathways - Mycolicibacterium crocinum (part 3 of 9)
KEGG pathway mcro01100
Organism: Mycolicibacterium crocinum (Prokaryotes > Bacteria > Actinomycetota > Mycolicibacterium)
The steps and any description are KEGG's general ones. This genome's genes are matched to them by orthology.

Threonine biosynthesis, aspartate => homoserine => threonine (module M00018, complete in this genome)
Step 3: L-Aspartate 4-semialdehyde <=> L-Homoserine. L-Homoserine + NAD+ <=> L-Aspartate 4-semialdehyde + NADH + H+ (R01773, EC 1.1.1.3). Catalysed by homoserine dehydrogenase: MI149_22415. Alternatively: L-Homoserine + NADP+ <=> L-Aspartate 4-semialdehyde + NADPH + H+ (R01775, EC 1.1.1.3). Catalysed by homoserine dehydrogenase: MI149_22415.
Step 4: L-Homoserine <=> O-Phospho-L-homoserine. ATP + L-Homoserine <=> ADP + O-Phospho-L-homoserine (R01771, EC 2.7.1.39). Catalysed by homoserine kinase: thrB (MI149_22405).
Step 5: O-Phospho-L-homoserine <=> L-Threonine. O-Phospho-L-homoserine + H2O <=> L-Threonine + Orthophosphate (R01466, EC 4.2.3.1). Catalysed by threonine synthase: MI149_16685, thrC (MI149_22410).

Lycopene biosynthesis, geranylgeranyl-PP => lycopene (module M00097, complete in this genome)
Step 1: Geranylgeranyl diphosphate <=> Prephytoene diphosphate. 2 Geranylgeranyl diphosphate <=> Diphosphate + Prephytoene diphosphate (R02065, EC 2.5.1.32). Catalysed by 15-cis-phytoene synthase: MI149_16025, MI149_19635.
Step 2: Prephytoene diphosphate <=> 15-cis-Phytoene. Prephytoene diphosphate <=> Diphosphate + 15-cis-Phytoene (R04218, EC 2.5.1.32). Catalysed by 15-cis-phytoene synthase: MI149_16025, MI149_19635.
Step 3: 15-cis-Phytoene <=> 15,9'-dicis-Phytofluene. Reaction R09653. No gene is listed for this step.
Step 4: 15,9'-dicis-Phytofluene <=> 9,15,9'-tricis-zeta-Carotene. Reaction R09654. No gene is listed for this step.
Step 5: 9,15,9'-tricis-zeta-Carotene <=> 9,9'-dicis-zeta-Carotene. Reaction R09655. No gene is listed for this step.
Step 6: 9,9'-dicis-zeta-Carotene <=> 7,9,9'-tricis-Neurosporene. Reaction R09656. No gene is listed for this step.
Step 7: 7,9,9'-tricis-Neurosporene <=> 7,9,7',9'-tetracis-Lycopene. Reaction R09658. No gene is listed for this step.
Step 8: 7,9,7',9'-tetracis-Lycopene <=> Lycopene. Reaction R07512. No gene is listed for this step.
Step 9: From the product of step 2: 15-cis-Phytoene <=> all-trans-Phytofluene. 15-cis-Phytoene + Acceptor <=> all-trans-Phytofluene + Reduced acceptor (R09692, EC 1.3.99.28, 1.3.99.29, 1.3.99.31). Catalysed by phytoene desaturase: crtI (MI149_19640).
Step 10: all-trans-Phytofluene <=> all-trans-zeta-Carotene. all-trans-Phytofluene + Acceptor <=> all-trans-zeta-Carotene + Reduced acceptor (R04787, EC 1.3.99.28, 1.3.99.29, 1.3.99.31). Catalysed by phytoene desaturase: crtI.
Step 11: all-trans-zeta-Carotene <=> all-trans-Neurosporene. all-trans-zeta-Carotene + Reduced acceptor + Oxygen <=> all-trans-Neurosporene + 2 H2O + Acceptor (R04798, EC 1.3.99.26, 1.3.99.28, 1.3.99.31). Catalysed by phytoene desaturase: crtI.
Step 12: all-trans-Neurosporene <=> Lycopene. all-trans-Neurosporene + Reduced acceptor + Oxygen <=> Lycopene + Acceptor + 2 H2O (R04800, EC 1.3.99.26, 1.3.99.31). Catalysed by phytoene desaturase: crtI.

Adenine ribonucleotide degradation, AMP => Urate (module M00958, complete in this genome)
Step 1: AMP <=> IMP. Reaction R00181. No gene is listed for this step.
Step 2: IMP <=> Inosine. IMP + H2O <=> Inosine + Orthophosphate (R01126, EC 3.1.3.5). Catalysed by 5'-nucleotidase: MI149_24720; 5'-nucleotidase: MI149_11325.
Step 3: From the substrate of step 1: AMP <=> Adenosine. AMP + H2O <=> Adenosine + Orthophosphate (R00183, EC 3.1.3.5). Catalysed by 5'-nucleotidase: MI149_24720; 5'-nucleotidase: MI149_11325.
Step 4: Adenosine <=> Inosine. Adenosine + H2O <=> Inosine + Ammonia (R01560, EC 3.5.4.4). Catalysed by adenosine deaminase: MI149_07885; purine-nucleoside/S-methyl-5'-thioadenosine phosphorylase / adenosine deaminase: pgeF (MI149_18775).
Step 5: Inosine <=> Hypoxanthine. Inosine + Orthophosphate <=> Hypoxanthine + alpha-D-Ribose 1-phosphate (R01863, EC 2.4.2.1). Catalysed by purine-nucleoside phosphorylase: MI149_07960; purine-nucleoside/S-methyl-5'-thioadenosine phosphorylase / adenosine deaminase: pgeF.
Step 6: Hypoxanthine <=> Xanthine. Hypoxanthine + NAD+ + H2O <=> Xanthine + NADH + H+ (R01768, EC 1.17.1.4). Catalysed by xanthine dehydrogenase YagR molybdenum-binding subunit: MI149_18100; xanthine dehydrogenase YagS FAD-binding subunit: MI149_18090; xanthine dehydrogenase YagT iron-sulfur-binding subunit: MI149_18095.
Step 7: Xanthine <=> Urate. Xanthine + NAD+ + H2O <=> Urate + NADH + H+ (R02103, EC 1.17.1.4). Catalysed by xanthine dehydrogenase YagR molybdenum-binding subunit: MI149_18100; xanthine dehydrogenase YagS FAD-binding subunit: MI149_18090; xanthine dehydrogenase YagT iron-sulfur-binding subunit: MI149_18095.

Ornithine-ammonia cycle (module M00978, complete in this genome)
Step 1: Ammonia <=> L-Glutamine. ATP + L-Glutamate + Ammonia <=> ADP + Orthophosphate + L-Glutamine (R00253, EC 6.3.1.2). Catalysed by glutamine synthetase: MI149_11585, MI149_16765, glnA (MI149_19130), glnA (MI149_19160), glnT (MI149_20220), MI149_20625, glnT (MI149_27265).
Step 2: L-Glutamine <=> Carbamoyl phosphate. 2 ATP + L-Glutamine + HCO3- + H2O <=> 2 ADP + Orthophosphate + L-Glutamate + Carbamoyl phosphate (R00575, EC 6.3.5.5). Catalysed by carbamoyl-phosphate synthase large subunit: carB (MI149_13805); carbamoyl-phosphate synthase small subunit: carA (MI149_13800).
Step 3: Carbamoyl phosphate <=> L-Citrulline. Carbamoyl phosphate + L-Ornithine <=> Orthophosphate + L-Citrulline (R01398, EC 2.1.3.3). Catalysed by ornithine carbamoyltransferase: argF (MI149_17950).
Step 4: L-Citrulline <=> N-(L-Arginino)succinate. ATP + L-Citrulline + L-Aspartate <=> AMP + Diphosphate + N-(L-Arginino)succinate (R01954, EC 6.3.4.5). Catalysed by argininosuccinate synthase: MI149_17940.
Step 5: N-(L-Arginino)succinate <=> L-Arginine. N-(L-Arginino)succinate <=> Fumarate + L-Arginine (R01086, EC 4.3.2.1). Catalysed by argininosuccinate lyase: argH (MI149_17935).
Step 6: L-Arginine <=> CO2 + Ammonia. L-Arginine + 2 H2O <=> L-Ornithine + CO2 + 2 Ammonia (R13308, EC 3.5.3.27). Catalysed by arginine dihydrolase: MI149_05770.

Mycolic acid biosynthesis, meromycolic acid + alpha-carboxyacyl-CoA + trehalose => TMM => TDM/mAGP/GMM (module M00887, complete in this genome)
Step 1: Very-long-chain acyl-CoA <=> Very-long-chain alpha-carboxyacyl-CoA. ATP + Very-long-chain acyl-CoA + HCO3- <=> ADP + Orthophosphate + Very-long-chain alpha-carboxyacyl-CoA (R13256, EC 6.4.1.-). Catalysed by acetyl-CoA/propionyl-CoA/long-chain acyl-CoA carboxylase, biotin carboxylase, biotin carboxyl carrier protein: MI149_08220; long-chain acyl-CoA carboxylase carboxyl transferase subunit: MI149_27970; propionyl-CoA/long-chain acyl-CoA carboxylase carboxyl transferase subunit: MI149_08250; acyl-CoA carboxylase epsilon subunit: MI149_08245.
Step 2: New starting compound: Meromycolic acid <=> Meromycoloyl-[acp Pks13]. ATP + Meromycolic acid + Acyl-carrier protein <=> AMP + Diphosphate + Meromycoloyl-[acp Pks13] (R13274, EC 6.2.1.-). Catalysed by fatty acyl-AMP ligase FadD32: fadD32 (MI149_27980).
Step 3: Meromycoloyl-[acp Pks13] + Very-long-chain alpha-carboxyacyl-CoA + alpha,alpha-Trehalose <=> Trehalose mycolic-beta-ketoester. Meromycoloyl-[acp] + Very-long-chain alpha-carboxyacyl-CoA + alpha,alpha-Trehalose <=> Trehalose mycolic-beta-ketoester + CoA + CO2 + Acyl-carrier protein (R13275). Catalysed by polyketide synthase 13: pks13 (MI149_27975).
Step 4: Trehalose mycolic-beta-ketoester <=> Trehalose monomycolate. Trehalose monomycolate + NADP+ <=> Trehalose mycolic-beta-ketoester + NADPH + H+ (R13276). Catalysed by mycolic acid reductase: cmrA (MI149_21240).
Step 5: Trehalose monomycolate <=> Trehalose dimycolate. 2 Trehalose monomycolate <=> alpha,alpha-Trehalose + Trehalose dimycolate (R13277, EC 2.3.1.122). Catalysed by diacylglycerol O-acyltransferase / trehalose O-mycolyltransferase / mycolyltransferase Ag85: MI149_09850, MI149_10595, MI149_16845, MI149_25035, MI149_28000, MI149_28005, MI149_28465.
Step 6: From the product of step 4: Trehalose monomycolate <=> mAGP. Trehalose monomycolate + AGP <=> alpha,alpha-Trehalose + mAGP (R13278, EC 2.3.1.-). Catalysed by diacylglycerol O-acyltransferase / trehalose O-mycolyltransferase / mycolyltransferase Ag85: MI149_09850, MI149_10595, MI149_16845, MI149_25035, MI149_28000, MI149_28005, MI149_28465.
Step 7: From the product of step 4: Trehalose monomycolate + D-Glucose <=> Glucose monomycolate. Trehalose monomycolate + D-Glucose <=> alpha,alpha-Trehalose + Glucose monomycolate (R13280, EC 2.3.1.-). Catalysed by diacylglycerol O-acyltransferase / trehalose O-mycolyltransferase / mycolyltransferase Ag85: MI149_09850, MI149_10595, MI149_16845, MI149_25035, MI149_28000, MI149_28005, MI149_28465.

Ornithine biosynthesis, glutamate => ornithine (module M00028, complete in this genome)
Step 1: L-Glutamate <=> N-Acetyl-L-glutamate. Acetyl-CoA + L-Glutamate <=> CoA + N-Acetyl-L-glutamate (R00259, EC 2.3.1.1). Catalysed by amino-acid N-acetyltransferase: MI149_12185; glutamate N-acetyltransferase / amino-acid N-acetyltransferase: argJ (MI149_17965); N-acetylglutamate synthase: MI149_03715.
Step 2: N-Acetyl-L-glutamate <=> N-Acetyl-L-glutamate 5-phosphate. ATP + N-Acetyl-L-glutamate <=> ADP + N-Acetyl-L-glutamate 5-phosphate (R02649, EC 2.7.2.8). Catalysed by acetylglutamate kinase: argB (MI149_17960).
Step 3: N-Acetyl-L-glutamate 5-phosphate <=> N-Acetyl-L-glutamate 5-semialdehyde. N-Acetyl-L-glutamate 5-semialdehyde + Orthophosphate + NADP+ <=> N-Acetyl-L-glutamate 5-phosphate + NADPH + H+ (R03443, EC 1.2.1.38). Catalysed by N-acetyl-gamma-glutamyl-phosphate reductase: argC (MI149_17970).
Step 4: N-Acetyl-L-glutamate 5-semialdehyde <=> N-Acetylornithine. N-Acetylornithine + 2-Oxoglutarate <=> N-Acetyl-L-glutamate 5-semialdehyde + L-Glutamate (R02283, EC 2.6.1.11). Catalysed by acetylornithine/N-succinyldiaminopimelate aminotransferase: MI149_17955.
Step 5: N-Acetylornithine <=> L-Ornithine. N-Acetylornithine + L-Glutamate <=> L-Ornithine + N-Acetyl-L-glutamate (R02282, EC 2.3.1.35). Catalysed by glutamate N-acetyltransferase / amino-acid N-acetyltransferase: argJ.

Guanine ribonucleotide biosynthesis, IMP => GDP,GTP (module M00050, complete in this genome)
Step 1: IMP <=> Xanthosine 5'-phosphate. IMP + NAD+ + H2O <=> Xanthosine 5'-phosphate + NADH + H+ (R01130, EC 1.1.1.205). Catalysed by IMP dehydrogenase: guaB (MI149_07485), MI149_07490.
Step 2: Xanthosine 5'-phosphate <=> GMP. ATP + Xanthosine 5'-phosphate + Ammonia <=> AMP + Diphosphate + GMP (R01230, EC 6.3.5.2). Catalysed by GMP synthase (glutamine-hydrolysing): guaA (MI149_07515). Alternatively: ATP + Xanthosine 5'-phosphate + L-Glutamine + H2O <=> AMP + Diphosphate + GMP + L-Glutamate (R01231, EC 6.3.5.2). Catalysed by GMP synthase (glutamine-hydrolysing): guaA.
Step 3: GMP <=> GDP. ATP + GMP <=> ADP + GDP (R00332, EC 2.7.4.8). Catalysed by guanylate kinase: gmk (MI149_13825).
Step 4: GDP <=> GTP. ATP + GDP <=> ADP + GTP (R00330, EC 2.7.4.6). Catalysed by nucleoside-diphosphate kinase: ndk.

Pyrimidine ribonucleotide biosynthesis, UMP => UDP/UTP,CDP/CTP (module M00052, complete in this genome)
Step 1: UMP <=> UDP. ATP + UMP <=> ADP + UDP (R00158, EC 2.7.4.22). Catalysed by uridylate kinase: pyrH (MI149_11450).
Step 2: UDP <=> UTP. ATP + UDP <=> ADP + UTP (R00156, EC 2.7.4.6). Catalysed by nucleoside-diphosphate kinase: ndk.
Step 3: UTP <=> CTP. ATP + UTP + Ammonia <=> ADP + Orthophosphate + CTP (R00571, EC 6.3.4.2). Catalysed by CTP synthase: MI149_17805. Alternatively: ATP + UTP + L-Glutamine + H2O <=> ADP + Orthophosphate + CTP + L-Glutamate (R00573, EC 6.3.4.2). Catalysed by CTP synthase: MI149_17805.
Step 4: CTP <=> CDP. ATP + CDP <=> ADP + CTP (R00570, EC 2.7.4.6). Catalysed by nucleoside-diphosphate kinase: ndk.

Ectoine biosynthesis, aspartate => ectoine (module M00033, complete in this genome)
Step 1: L-Aspartate <=> 4-Phospho-L-aspartate. Reaction R00480 (MI149_27245), as in step 1 of module M00016.
Step 2: 4-Phospho-L-aspartate <=> L-Aspartate 4-semialdehyde. Reaction R02291 (MI149_27240), as in step 2 of module M00016.
Step 3: L-Aspartate 4-semialdehyde <=> L-2,4-Diaminobutanoate. L-Glutamate + L-Aspartate 4-semialdehyde <=> 2-Oxoglutarate + L-2,4-Diaminobutanoate (R06977, EC 2.6.1.76). Catalysed by diaminobutyrate-2-oxoglutarate transaminase: ectB (MI149_06345).
Step 4: L-2,4-Diaminobutanoate <=> N(gamma)-Acetyldiaminobutyrate. L-2,4-Diaminobutanoate + Acetyl-CoA <=> N(gamma)-Acetyldiaminobutyrate + CoA (R06978, EC 2.3.1.178). Catalysed by L-2,4-diaminobutyric acid acetyltransferase: ectA (MI149_06340).
Step 5: N(gamma)-Acetyldiaminobutyrate <=> Ectoine. N(gamma)-Acetyldiaminobutyrate <=> H2O + Ectoine (R06979, EC 4.2.1.108). Catalysed by L-ectoine synthase: MI149_06350.

NAD biosynthesis, aspartate => quinolinate => NAD (module M00115, complete in this genome)
Step 1: L-Aspartate <=> Iminoaspartate. L-Aspartate + Oxygen <=> Iminoaspartate + Hydrogen peroxide (R00481, EC 1.4.3.16). Catalysed by L-aspartate oxidase: MI149_14615.
Step 2: Iminoaspartate <=> Quinolinate. Quinolinate + 2 H2O + Orthophosphate <=> Iminoaspartate + Glycerone phosphate (R04292, EC 2.5.1.72). Catalysed by quinolinate synthase: nadA (MI149_14610).
Step 3: Quinolinate <=> Nicotinate D-ribonucleotide. Nicotinate D-ribonucleotide + Diphosphate + CO2 <=> Quinolinate + 5-Phospho-alpha-D-ribose 1-diphosphate (R03348, EC 2.4.2.19). Catalysed by nicotinate-nucleotide pyrophosphorylase (carboxylating): nadC (MI149_14620).
Step 4: Nicotinate D-ribonucleotide <=> Deamino-NAD+. ATP + Nicotinate D-ribonucleotide <=> Diphosphate + Deamino-NAD+ (R03005, EC 2.7.7.18). Catalysed by nicotinate-nucleotide adenylyltransferase: nadD (MI149_20300).
Step 5: Deamino-NAD+ <=> NAD+. ATP + Deamino-NAD+ + L-Glutamine + H2O <=> AMP + Diphosphate + NAD+ + L-Glutamate (R00257, EC 6.3.5.1). Catalysed by NAD+ synthase (glutamine-hydrolysing): MI149_20395.

Pantothenate biosynthesis, valine/L-aspartate => pantothenate (module M00119, complete in this genome)
Step 1: L-Valine <=> 3-Methyl-2-oxobutanoic acid. Reaction R01214 (MI149_04800, MI149_19065), as in step 5 of module M00019.
Step 2: 3-Methyl-2-oxobutanoic acid <=> 2-Dehydropantoate. 5,10-Methylenetetrahydrofolate + 3-Methyl-2-oxobutanoic acid + H2O <=> Tetrahydrofolate + 2-Dehydropantoate (R01226, EC 2.1.2.11). Catalysed by 3-methyl-2-oxobutanoate hydroxymethyltransferase: panB (MI149_19185).
Step 3: 2-Dehydropantoate <=> (R)-Pantoate. (R)-Pantoate + NADP+ <=> 2-Dehydropantoate + NADPH + H+ (R02472, EC 1.1.1.169). Catalysed by 2-dehydropantoate 2-reductase: MI149_00540, MI149_13390.
Step 4: New starting compound: L-Aspartate <=> beta-Alanine. L-Aspartate <=> beta-Alanine + CO2 (R00489, EC 4.1.1.11, 4.1.1.15). Catalysed by aspartate 1-decarboxylase: MI149_26560; glutamate decarboxylase: MI149_07195.
Step 5: (R)-Pantoate + beta-Alanine <=> Pantothenate. ATP + (R)-Pantoate + beta-Alanine <=> AMP + Diphosphate + Pantothenate (R02473, EC 6.3.2.1). Catalysed by pantoate--beta-alanine ligase: panC (MI149_26565).

Coenzyme A biosynthesis, pantothenate => CoA (module M00120, complete in this genome)
Step 1: Pantothenate <=> D-4'-Phosphopantothenate. ATP + Pantothenate <=> ADP + D-4'-Phosphopantothenate (R03018, EC 2.7.1.33). Catalysed by type I pantothenate kinase: coaA (MI149_06625); type III pantothenate kinase: MI149_26555.
Step 2: D-4'-Phosphopantothenate <=> (R)-4'-Phosphopantothenoyl-L-cysteine. CTP + D-4'-Phosphopantothenate + L-Cysteine <=> CMP + Diphosphate + (R)-4'-Phosphopantothenoyl-L-cysteine (R04231, EC 6.3.2.5). Catalysed by phosphopantothenoylcysteine decarboxylase / phosphopantothenate---cysteine ligase: coaBC (MI149_13835).
Step 3: (R)-4'-Phosphopantothenoyl-L-cysteine <=> Pantetheine 4'-phosphate. (R)-4'-Phosphopantothenoyl-L-cysteine <=> Pantetheine 4'-phosphate + CO2 (R03269, EC 4.1.1.36). Catalysed by phosphopantothenoylcysteine decarboxylase / phosphopantothenate---cysteine ligase: coaBC.
Step 4: Pantetheine 4'-phosphate <=> Dephospho-CoA. ATP + Pantetheine 4'-phosphate <=> Diphosphate + Dephospho-CoA (R03035, EC 2.7.7.3). Catalysed by pantetheine-phosphate adenylyltransferase: coaD (MI149_11125).
Step 5: Dephospho-CoA <=> CoA. ATP + Dephospho-CoA <=> ADP + CoA (R00130, EC 2.7.1.24). Catalysed by dephospho-CoA kinase: coaE (MI149_18280).

Biotin biosynthesis, pimeloyl-ACP/CoA => biotin (module M00123, complete in this genome)
Step 1: Pimeloyl-[acyl-carrier protein] <=> 8-Amino-7-oxononanoate. Pimeloyl-[acyl-carrier protein] + L-Alanine <=> 8-Amino-7-oxononanoate + Acyl-carrier protein + CO2 (R10124, EC 2.3.1.47). Catalysed by 8-amino-7-oxononanoate synthase: MI149_14560.
Step 2: New starting compound: Pimeloyl-CoA <=> 8-Amino-7-oxononanoate. Pimeloyl-CoA + L-Alanine <=> 8-Amino-7-oxononanoate + CoA + CO2 (R03210, EC 2.3.1.47). Catalysed by 8-amino-7-oxononanoate synthase: MI149_14560.
Step 3: 8-Amino-7-oxononanoate <=> 7,8-Diaminononanoate. S-Adenosyl-L-methionine + 8-Amino-7-oxononanoate <=> S-Adenosyl-4-methylthio-2-oxobutanoate + 7,8-Diaminononanoate (R03231, EC 2.6.1.62). Catalysed by adenosylmethionine---8-amino-7-oxononanoate aminotransferase: MI149_14555.
Step 4: 7,8-Diaminononanoate <=> Dethiobiotin. ATP + 7,8-Diaminononanoate + CO2 <=> ADP + Orthophosphate + Dethiobiotin (R03182, EC 6.3.3.3). Catalysed by dethiobiotin synthetase: bioD (MI149_14565).
Step 5: Dethiobiotin <=> Biotin. Dethiobiotin + Sulfur donor + 2 S-Adenosyl-L-methionine + 2 e- + 2 H+ <=> Biotin + 2 L-Methionine + 2 5'-Deoxyadenosine (R01078, EC 2.8.1.6). Catalysed by biotin synthase: bioB (MI149_14585).

Assimilatory sulfate reduction, sulfate => H2S (module M00176, complete in this genome)
Step 1: Sulfate <=> Adenylyl sulfate. ATP + Sulfate <=> Diphosphate + Adenylyl sulfate (R00529, EC 2.7.7.4). Catalysed by bifunctional enzyme CysN/CysC: cysN (MI149_22625); sulfate adenylyltransferase subunit 2: cysD (MI149_22630).
Step 2: Adenylyl sulfate <=> 3'-Phosphoadenylyl sulfate. ATP + Adenylyl sulfate <=> ADP + 3'-Phosphoadenylyl sulfate (R00509, EC 2.7.1.25). Catalysed by bifunctional enzyme CysN/CysC: cysN.
Step 3: 3'-Phosphoadenylyl sulfate <=> Sulfite. Thioredoxin + 3'-Phosphoadenylyl sulfate <=> Thioredoxin disulfide + Sulfite + Adenosine 3',5'-bisphosphate (R02021, EC 1.8.4.8). Catalysed by phosphoadenosine phosphosulfate reductase: MI149_20130.
Step 4: Sulfite <=> Hydrogen sulfide. Hydrogen sulfide + 3 NADP+ + 3 H2O <=> Sulfite + 3 NADPH + 3 H+ (R00858, EC 1.8.1.2). Catalysed by sulfite reductase (NADPH) flavoprotein alpha-component: MI149_11245, MI149_14485. Alternatively: Hydrogen sulfide + 6 Oxidized ferredoxin + 3 H2O <=> Sulfite + 6 Reduced ferredoxin + 6 H+ (R00859, EC 1.8.7.1). Catalysed by sulfite reductase (ferredoxin): MI149_20125.

Fatty acid biosynthesis, initiation (module M00082, complete in this genome)
Step 1: Acetyl-CoA <=> Malonyl-CoA. ATP + Acetyl-CoA + HCO3- <=> ADP + Orthophosphate + Malonyl-CoA (R00742, EC 6.4.1.2). Catalysed by acetyl-CoA carboxylase biotin carboxyl carrier protein: MI149_08670; acetyl-CoA/propionyl-CoA/long-chain acyl-CoA carboxylase, biotin carboxylase, biotin carboxyl carrier protein: MI149_08220; acetyl-CoA/propionyl-CoA carboxylase carboxyl transferase subunit: MI149_19460.
Step 2: Malonyl-CoA <=> Malonyl-[acyl-carrier protein]. Malonyl-CoA + Acyl-carrier protein <=> CoA + Malonyl-[acyl-carrier protein] (R01626, EC 2.3.1.39, 2.3.1.-). Catalysed by [acyl-carrier-protein] S-malonyltransferase: MI149_19440; fatty acid synthase, bacteria type: MI149_21355.
Step 3: From the substrate of step 1: Acetyl-CoA <=> Acetyl-[acyl-carrier protein]. Acetyl-CoA + Acyl-carrier protein <=> CoA + Acetyl-[acyl-carrier protein] (R01624, EC 2.3.1.-). Catalysed by fatty acid synthase, bacteria type: MI149_21355.
Step 4: Acetyl-[acyl-carrier protein] + Malonyl-[acyl-carrier protein] <=> Acetoacetyl-[acp]. Reaction R04355 (MI149_21355), as in step 1 of module M00083.
* Alternative to steps 3-4: Acetyl-CoA + Malonyl-[acyl-carrier protein] <=> Acetoacetyl-[acp]. Acetyl-CoA + Malonyl-[acyl-carrier protein] <=> Acetoacetyl-[acp] + CoA + CO2 (R10707, EC 2.3.1.180). Catalysed by 3-oxoacyl-[acyl-carrier-protein] synthase III: MI149_06090, MI149_09090, MI149_12795, MI149_12800.

Ergothioneine biosynthesis, bacteria, histidine => ergothioneine (module M01062, complete in this genome)
Step 1: L-Glutamate + L-Cysteine <=> gamma-L-Glutamyl-L-cysteine. ATP + L-Glutamate + L-Cysteine <=> ADP + Orthophosphate + gamma-L-Glutamyl-L-cysteine (R00894, EC 6.3.2.2). Catalysed by glutamate---cysteine ligase: egtA (MI149_27200); glutamate---cysteine ligase / carboxylate-amine ligase: MI149_03740, MI149_24390.
Step 2: New starting compound: L-Histidine <=> Hercynine. L-Histidine + 3 S-Adenosyl-L-methionine + H+ <=> Hercynine + 3 S-Adenosyl-L-homocysteine (R01169, EC 2.1.1.44). Catalysed by L-histidine Nalpha-methyltransferase: egtD (MI149_27185).
Step 3: gamma-L-Glutamyl-L-cysteine + Hercynine <=> gamma-L-Glutamyl-S-(hercyn-2-yl)-L-cysteine S-oxide. Hercynine + gamma-L-Glutamyl-L-cysteine + Oxygen <=> gamma-L-Glutamyl-S-(hercyn-2-yl)-L-cysteine S-oxide + H2O (R11013, EC 1.14.99.50). Catalysed by gamma-glutamyl hercynylcysteine S-oxide synthase: egtB (MI149_27195).
Step 4: gamma-L-Glutamyl-S-(hercyn-2-yl)-L-cysteine S-oxide <=> S-(Hercyn-2-yl)-L-cysteine S-oxide. gamma-L-Glutamyl-S-(hercyn-2-yl)-L-cysteine S-oxide + H2O <=> S-(Hercyn-2-yl)-L-cysteine S-oxide + L-Glutamate (R11021, EC 3.5.1.118). Catalysed by gamma-glutamyl hercynylcysteine S-oxide hydrolase: egtC (MI149_27190).
Step 5: S-(Hercyn-2-yl)-L-cysteine S-oxide <=> Ergothioneine. S-(Hercyn-2-yl)-L-cysteine S-oxide + Reduced acceptor <=> Ergothioneine + Pyruvate + Ammonia + Acceptor (R11023, EC 4.4.1.36). Catalysed by hercynylcysteine S-oxide lyase: egtE (MI149_27180).

Galactofuranan biosynthesis, decaprenyl phosphate + UDP-GlcNAc (+ dTDP-Rha/UDP-Galf) => GL-5 (module M00888, complete in this genome)
Step 1: Decaprenol phosphate + UDP-N-acetyl-D-glucosamine <=> GlcNAc-pyrophosphoryldecaprenol. UDP-N-acetyl-D-glucosamine + Decaprenol phosphate <=> UMP + GlcNAc-pyrophosphoryldecaprenol (R12075, EC 2.7.8.35). Catalysed by UDP-GlcNAc:undecaprenyl-phosphate/decaprenyl-phosphate GlcNAc-1-phosphate transferase: MI149_22340.
Step 2: GlcNAc-pyrophosphoryldecaprenol + dTDP-L-rhamnose <=> Rhamnosyl-N-acetyl-glucosaminyl-decaprenyl diphosphate. dTDP-L-rhamnose + GlcNAc-pyrophosphoryldecaprenol <=> dTDP + Rhamnosyl-N-acetyl-glucosaminyl-decaprenyl diphosphate (R12077, EC 2.4.1.289). Catalysed by N-acetylglucosaminyl-diphospho-decaprenol L-rhamnosyltransferase: MI149_08380.
Step 3: Rhamnosyl-N-acetyl-glucosaminyl-decaprenyl diphosphate + UDP-alpha-D-galactofuranose <=> Glycolipid 3. UDP-alpha-D-galactofuranose + Rhamnosyl-N-acetyl-glucosaminyl-decaprenyl diphosphate <=> UDP + Glycolipid 3 (R12078, EC 2.4.1.287). Catalysed by rhamnopyranosyl-N-acetylglucosaminyl-diphospho-decaprenol beta-1,3/1,4-galactofuranosyltransferase: MI149_27865.
Step 4: Glycolipid 3 <=> Glycolipid 4. UDP-alpha-D-galactofuranose + Glycolipid 3 <=> UDP + Glycolipid 4 (R12079, EC 2.4.1.287). Catalysed by rhamnopyranosyl-N-acetylglucosaminyl-diphospho-decaprenol beta-1,3/1,4-galactofuranosyltransferase: MI149_27865.
Step 5: Glycolipid 4 <=> Glycolipid 5. UDP-alpha-D-galactofuranose + Glycolipid 4 <=> UDP + Glycolipid 5 (R12080, EC 2.4.1.288). Catalysed by galactofuranosylgalactofuranosylrhamnosyl-N-acetylglucosaminyl-diphospho-decaprenol beta-1,5/1,6-galactofuranosyltransferase: MI149_28025.

GABA (gamma-Aminobutyrate) shunt (module M00027, complete in this genome)
Step 1: L-Glutamate <=> 4-Aminobutanoate. L-Glutamate <=> 4-Aminobutanoate + CO2 (R00261, EC 4.1.1.15). Catalysed by glutamate decarboxylase: MI149_07195.
Step 2: 4-Aminobutanoate <=> Succinate semialdehyde. 4-Aminobutanoate + 2-Oxoglutarate <=> Succinate semialdehyde + L-Glutamate (R01648, EC 2.6.1.19). Catalysed by 4-aminobutyrate aminotransferase / (S)-3-amino-2-methylpropionate transaminase / 5-aminovalerate transaminase: gabT (MI149_13260).
Step 3: Succinate semialdehyde <=> Succinate. Succinate semialdehyde + NAD+ + H2O <=> Succinate + NADH + H+ (R00713, EC 1.2.1.16). Catalysed by succinate-semialdehyde dehydrogenase / glutarate-semialdehyde dehydrogenase: MI149_02465, MI149_16215, MI149_24215. Alternatively: Succinate semialdehyde + NADP+ + H2O <=> Succinate + NADPH + H+ (R00714, EC 1.2.1.16, 1.2.1.79). Catalysed by succinate-semialdehyde dehydrogenase / glutarate-semialdehyde dehydrogenase: MI149_02465, MI149_16215, MI149_24215.

Methionine degradation (module M00035, complete in this genome)
Step 1: L-Methionine <=> S-Adenosyl-L-methionine. Orthophosphate + Diphosphate + S-Adenosyl-L-methionine <=> ATP + L-Methionine + H2O (R00177, EC 2.5.1.6). Catalysed by S-adenosylmethionine synthetase: metK (MI149_13840).
Step 2: S-Adenosyl-L-methionine <=> S-Adenosyl-L-homocysteine. S-Adenosyl-L-methionine + DNA cytosine <=> S-Adenosyl-L-homocysteine + 5-Methylcytosine in DNA (R04858, EC 2.1.1.37). Catalysed by DNA (cytosine-5)-methyltransferase 1: MI149_22470.
Step 3: S-Adenosyl-L-homocysteine <=> L-Homocysteine. S-Adenosyl-L-homocysteine + H2O <=> Adenosine + L-Homocysteine (R00192, EC 3.13.2.1). Catalysed by adenosylhomocysteinase: ahcY (MI149_08475).
Step 4: L-Serine + L-Homocysteine <=> L-Cystathionine. L-Serine + L-Homocysteine <=> L-Cystathionine + H2O (R01290, EC 4.2.1.22). Catalysed by cystathionine beta-synthase: MI149_06540.

Adenine ribonucleotide biosynthesis, IMP => ADP,ATP (module M00049, complete in this genome)
Step 1: IMP <=> N6-(1,2-Dicarboxyethyl)-AMP. GTP + IMP + L-Aspartate <=> GDP + Orthophosphate + N6-(1,2-Dicarboxyethyl)-AMP (R01135, EC 6.3.4.4). Catalysed by adenylosuccinate synthase: MI149_03390.
Step 2: N6-(1,2-Dicarboxyethyl)-AMP <=> AMP. N6-(1,2-Dicarboxyethyl)-AMP <=> Fumarate + AMP (R01083, EC 4.3.2.2). Catalysed by adenylosuccinate lyase: purB.
Step 3: AMP <=> ADP. ATP + AMP <=> 2 ADP (R00127, EC 2.7.4.3). Catalysed by adenylate kinase: MI149_06060.
Step 4: ADP <=> ATP. ATP + NDP <=> ADP + Nucleoside triphosphate (R00331, EC 2.7.4.6). Catalysed by nucleoside-diphosphate kinase: ndk.

UDP-Glc biosynthesis, Glc => UDP-Glc (module M00549, complete in this genome)
Step 1: alpha-D-Glucose <=> alpha-D-Glucose 6-phosphate. Reaction R01786 (MI149_05615), as in step 1 of module M00001. Alternatively: Reaction R02189 (MI149_12445), as in step 1 of module M00001.
Step 2: alpha-D-Glucose 6-phosphate <=> D-Glucose 1-phosphate. D-Glucose 1-phosphate <=> alpha-D-Glucose 6-phosphate (R00959, EC 5.4.2.2). Catalysed by phosphoglucomutase: pgm (MI149_10295).
Step 3: D-Glucose 1-phosphate <=> UDP-glucose. UTP + D-Glucose 1-phosphate <=> Diphosphate + UDP-glucose (R00289, EC 2.7.7.9). Catalysed by UTP--glucose-1-phosphate uridylyltransferase: MI149_23960.

Glycine cleavage system (module M00621, complete in this genome)
Step 1: Glycine + Lipoylprotein <=> [Protein]-S8-aminomethyldihydrolipoyllysine + CO2 (R03425, EC 1.4.4.2). Catalysed by glycine cleavage system P protein (glycine dehydrogenase): gcvP (MI149_17090).
Step 2: [Protein]-S8-aminomethyldihydrolipoyllysine + Tetrahydrofolate <=> Dihydrolipoylprotein + 5,10-Methylenetetrahydrofolate + Ammonia (R04125, EC 2.1.2.10). Catalysed by glycine cleavage system T protein (aminomethyltransferase): gcvT (MI149_19070).
Step 3: Dihydrolipoylprotein <=> Lipoylprotein. Dihydrolipoylprotein + NAD+ <=> Lipoylprotein + NADH + H+ (R03815, EC 1.8.1.4). Catalysed by dihydrolipoyl dehydrogenase: lpdA.
Step 4: From the substrate of step 2: Glycine + Tetrahydrofolate <=> Ammonia + 5,10-Methylenetetrahydrofolate. Glycine + Tetrahydrofolate + NAD+ <=> 5,10-Methylenetetrahydrofolate + Ammonia + CO2 + NADH + H+ (R01221, EC 1.4.1.27). Catalysed by glycine cleavage system P protein (glycine dehydrogenase): gcvP; dihydrolipoyl dehydrogenase: lpdA; glycine cleavage system T protein (aminomethyltransferase): gcvT; glycine cleavage system H protein: gcvH (MI149_17115).

Leucine biosynthesis, 2-oxoisovalerate => 2-oxoisocaproate (module M00432, complete in this genome)
Step 1: 3-Methyl-2-oxobutanoic acid + Acetyl-CoA <=> alpha-Isopropylmalate. alpha-Isopropylmalate + CoA <=> Acetyl-CoA + 3-Methyl-2-oxobutanoic acid + H2O (R01213, EC 2.3.3.13). Catalysed by 2-isopropylmalate synthase: leuA (MI149_27300).
Step 2: alpha-Isopropylmalate => (2R,3S)-3-Isopropylmalate. alpha-Isopropylmalate <=> 2-Isopropylmaleate + H2O (R03968, EC 4.2.1.33). Catalysed by 3-isopropylmalate/(R)-2-methylmalate dehydratase large subunit: leuC (MI149_10985); 3-isopropylmalate/(R)-2-methylmalate dehydratase small subunit: leuD (MI149_10990). Then: (2R,3S)-3-Isopropylmalate <=> 2-Isopropylmaleate + H2O (R04001, EC 4.2.1.33). Catalysed by 3-isopropylmalate/(R)-2-methylmalate dehydratase large subunit: leuC; 3-isopropylmalate/(R)-2-methylmalate dehydratase small subunit: leuD.
Step 3: (2R,3S)-3-Isopropylmalate <=> 4-Methyl-2-oxopentanoate. (2R,3S)-3-Isopropylmalate + NAD+ <=> (2S)-2-Isopropyl-3-oxosuccinate + NADH + H+ (R04426, EC 1.1.1.85). Catalysed by 3-isopropylmalate dehydrogenase: MI149_10945. Then: 4-Methyl-2-oxopentanoate + CO2 <=> (2S)-2-Isopropyl-3-oxosuccinate (R01652). Non-enzymatic.

dTDP-L-Rha biosynthesis, Glc-1P => dTDP-L-Rha (module M00793, complete in this genome)
Step 1: D-Glucose 1-phosphate <=> dTDP-glucose. dTTP + D-Glucose 1-phosphate <=> Diphosphate + dTDP-glucose (R02328, EC 2.7.7.24). Catalysed by glucose-1-phosphate thymidylyltransferase: rfbA (MI149_02900), rfbA (MI149_22510).
Step 2: dTDP-glucose <=> dTDP-4-oxo-6-deoxy-D-glucose. dTDP-glucose <=> dTDP-4-oxo-6-deoxy-D-glucose + H2O (R06513, EC 4.2.1.46). Catalysed by dTDP-glucose 4,6-dehydratase: MI149_08135, rfbB (MI149_22505), rfbB (MI149_23455).
Step 3: dTDP-4-oxo-6-deoxy-D-glucose <=> dTDP-4-dehydro-beta-L-rhamnose (R06514, EC 5.1.3.13). Catalysed by dTDP-4-dehydrorhamnose 3,5-epimerase: rfbC (MI149_08275); dTDP-4-dehydrorhamnose 3,5-epimerase/reductase: MI149_22500.
Step 4: dTDP-4-dehydro-beta-L-rhamnose <=> dTDP-L-rhamnose. dTDP-L-rhamnose + NADP+ <=> dTDP-4-dehydro-beta-L-rhamnose + NADPH + H+ (R02777, EC 1.1.1.133). Catalysed by dTDP-4-dehydrorhamnose reductase: rfbD (MI149_08375); dTDP-4-dehydrorhamnose 3,5-epimerase/reductase: MI149_22500.

Glycogen biosynthesis, glucose-1P => glycogen/starch (module M00854, complete in this genome)
Step 1: D-Glucose 1-phosphate <=> UDP-glucose. Reaction R00289 (MI149_23960), as in step 3 of module M00549.
Step 2: UDP-glucose <=> Amylose. UDP-glucose + Amylose <=> UDP + Amylose (R00292, EC 2.4.1.11). Catalysed by glycogen synthase: MI149_09495.
Step 3: From the substrate of step 1: D-Glucose 1-phosphate <=> ADP-glucose. ATP + D-Glucose 1-phosphate <=> Diphosphate + ADP-glucose (R00948, EC 2.7.7.27). Catalysed by glucose-1-phosphate adenylyltransferase: glgC (MI149_23135).
Step 4: ADP-glucose <=> Amylose. Reaction R02421. No gene is listed for this step.
Step 5: Amylose <=> Starch (R02110, EC 2.4.1.18). Catalysed by 1,4-alpha-glucan branching enzyme: glgB (MI149_22210); 1,4-alpha-glucan branching enzyme: MI149_09490.

Lipoic acid biosynthesis, plants and bacteria, octanoyl-ACP => dihydrolipoyl-E2/H (module M00881, complete in this genome)
Step 1: Octanoyl-[acp] <=> [Lipoyl-carrier protein E2]-N6-octanoyl-L-lysine. Octanoyl-[acp] + Lipoyl-carrier protein E2 <=> [Lipoyl-carrier protein E2]-N6-octanoyl-L-lysine + Acyl-carrier protein (R12427, EC 2.3.1.181). Catalysed by lipoyl(octanoyl) transferase: lipB (MI149_19100).
Step 2: [Lipoyl-carrier protein E2]-N6-octanoyl-L-lysine <=> Enzyme N6-(dihydrolipoyl)lysine. [Lipoyl-carrier protein E2]-N6-octanoyl-L-lysine + [Fe-S] cluster scaffold protein carrying a [4Fe-4S]2+ cluster + 2 S-Adenosyl-L-methionine + 2 Reduced [2Fe-2S] ferredoxin + 8 H+ <=> Enzyme N6-(dihydrolipoyl)lysine + [Fe-S] cluster scaffold protein + 2 Hydrogen sulfide + 4 Fe2+ + 2 L-Methionine + 2 5'-Deoxyadenosine + 2 Oxidized [2Fe-2S] ferredoxin (R12423, EC 2.8.1.8). Catalysed by lipoyl synthase: lipA (MI149_19105).
Step 3: From the substrate of step 1: Octanoyl-[acp] <=> [Glycine cleavage system H]-N6-octanoyl-L-lysine. Octanoyl-[acp] + Glycine cleavage system H <=> [Glycine cleavage system H]-N6-octanoyl-L-lysine + Acyl-carrier protein (R12428, EC 2.3.1.181). Catalysed by lipoyl(octanoyl) transferase: lipB.
